Pathway: Sulfur cycle - Guyparkeria sp. TX1
KEGG pathway guy01320
Organism: Guyparkeria sp. TX1
The steps and any description are KEGG's general ones. This genome's genes are matched to them by orthology.
Only part of this genome's gene assignments is listed here.
Class: Pathway map

## Reactions
* Sulfate => Adenylyl sulfate. ATP + Sulfate <=> Diphosphate + Adenylyl sulfate (R00529, EC 2.7.7.4). Catalysed by sulfate adenylyltransferase subunit 2: cysD (VWP12_05335).
